One subsystem of Path2Models BMID000000141413, a genome-scale metabolic model of Francisella tularensis subsp. tularensis TI0902: 2 reactions and 2 genes.
The model assigns no subsystems; reactions are grouped by the KEGG pathway of their KEGG reaction, so a group may be only a fragment of its pathway. Arrows are two-way because the pipeline did not curate directions.

- H2O + dTDP-4-dehydro-6-deoxy-alpha-D-glucose <-> dTDP-alpha-D-glucose in the intracellular. dTDPglucose 4,6-hydro-lyase (EC 4.2.1.46), encoded by FTV_1384.
- H(+) + diphosphate(3-) + dTDP-alpha-D-glucose <-> H(+) + dTTP(3-) + alpha-D-glucose 1-phosphate(2-) in the intracellular. dTTP:alpha-D-glucose-1-phosphate thymidylyltransferase (EC 2.7.7.24, 2.7.7.33), encoded by FTV_1385.

Genes: FTV_1384, FTV_1385

Subsystem: Polyketide sugar unit biosynthesis